One subsystem of AGORA2 Comamonas terrigena NBRC 13299, a genome-scale metabolic model of Comamonas terrigena NBRC 13299, version 2.01: 9 reactions and 11 genes.

1. glutamate racemase, EC 5.1.1.3
   D-Glutamate <=> L-glutamate  (cytosol)
   Genes: CT3_RS08105
   MetaNetX MNXR31606

2. L-Alanine Transaminase, EC 2.6.1.2
   2-Oxoglutarate + L-alanine <=> L-glutamate + Pyruvate  (cytosol)
   Rhea 19456; KEGG R00258; MetaNetX MNXR95698

3. Glutamine Synthetase, EC 6.3.1.2
   ATP + L-glutamate + Ammonium => ADP + L-glutamine + H+ + phosphate  (cytosol)
   Genes: CT3_RS04670
   Rhea 16172; KEGG R00253; MetaNetX MNXR100024

4. glutaminase, EC 1.4.1.13, 1.4.7.1, 3.5.1.2, 3.5.1.38, 4.3.3.6, 6.3.4.2, 6.3.5.2, 6.3.5.4, 6.3.5.5
   L-glutamine + H2O => L-glutamate + Ammonium  (cytosol)
   Genes: CT3_RS08185 or CT3_RS10775
   Rhea 15892; KEGG R00256; MetaNetX MNXR100030

5. glutamate dehydrogenase (NAD), EC 1.4.1.4
   L-glutamate + H2O + NAD+ => 2-Oxoglutarate + H+ + NADH + Ammonium  (cytosol)
   Genes: CT3_RS12410
   MetaNetX MNXR82979

6. glutamate dehydrogenase (NADP), EC 1.4.1.4
   L-glutamate + H2O + NADP+ <=> 2-Oxoglutarate + H+ + NADPH + Ammonium  (cytosol)
   Genes: CT3_RS08960 or CT3_RS12410
   MetaNetX MNXR82980

7. L-Glutamate:NADP+ oxidoreductase (transaminating), EC 1.4.1.13
   2 L-glutamate + NADP+ <=> 2-Oxoglutarate + L-glutamine + H+ + NADPH  (cytosol)
   Genes: (rpsJ or CT3_RS16390) and dcd
   MetaNetX MNXR31609

8. 1-pyrroline-5-carboxylate dehydrogenase, EC 1.5.1.12
   1-Pyrroline-5-carboxylate + 2 H2O + NAD+ => L-glutamate + H+ + NADH  (cytosol)
   Genes: CT3_RS07595 or CT3_RS19260
   MetaNetX MNXR69619

9. 1-pyrroline-5-carboxylate dehydrogenase, EC 1.5.1.12
   L-Glutamate 5-semialdehyde + H2O + NAD+ => L-glutamate + 2 H+ + NADH  (cytosol)
   Genes: CT3_RS07595 or CT3_RS19260
   MetaNetX MNXR32297

Genes: CT3_RS04670, CT3_RS12410, CT3_RS08960, CT3_RS08185, CT3_RS10775, rpsJ, CT3_RS16390, dcd, CT3_RS08105, CT3_RS07595, CT3_RS19260

Subsystem: Glutamate metabolism